thioredoxin pathway in an organism or community that the file does not name
Subsystem of 370_genome (pavan-kumar-s/community_modelling), a genome-scale metabolic model of an organism or community that the file does not name. It holds 3 reactions and 2 genes.

1. NADPH:oxidized-thioredoxin oxidoreductase, EC 1.8.1.9, 1.6.4.5
   H+ + NADPH + trdox → NADP + trdrd  (cytosol)
   Genes: NODE_3_470974_469979 or NODE_3_430586_429657
   KEGG R02016; MetaNetX MNXR104766

2. L-cysteine,glutathione:NADP+ oxidoreductase (disulfide-forming), EC 1.8.1.9, 1.6.4.5
   NADPH + S-Glutathionyl-L-cysteine → NADP + GSH + L-Cysteine  (cytosol)
   Genes: NODE_3_470974_469979 or NODE_3_430586_429657
   KEGG R00900; MetaNetX MNXR106738

3. methaneselenol:NADP+ oxidoreductase, EC 1.8.1.9, 1.6.4.5
   2 H+ + 2 NADPH + Methylselenic acid → 2 H2O + 2 NADP + Methaneselenol  (cytosol)
   Genes: NODE_3_470974_469979 or NODE_3_430586_429657